Citric acid cycle in Enterococcus faecalis ERV41
Subsystem of AGORA2 Enterococcus faecalis ERV41, a genome-scale metabolic model of Enterococcus faecalis ERV41, version 2.01. It holds 5 reactions and 7 genes.

- Citrate -> Acetate + Oxaloacetate in the cytosol. Citrate Lyase (EC 4.1.3.6), encoded by HMPREF1334_RS10940 or HMPREF1334_RS10945 or HMPREF1334_RS10935.
- L-malate + NAD+ <-> H+ + NADH + Oxaloacetate in the cytosol. Malate Dehydrogenase (EC 1.1.1.299, 1.1.1.37), encoded by 1134791.3.834_38.peg.
- ITP(3-) + Oxaloacetate -> CO2 + IDP(3-) + Phosphoenolpyruvate in the cytosol. ITP oxaloacetate carboxy lyase adding ITP phosphoenolpyruvate forming, irreversible, encoded by HMPREF1334_RS17900 or WP_002359573.1.
- Fumarate + Ubiquinol-8 -> Ubiquinone-8 + Succinate in the cytosol. fumarate reductase (EC 1.3.99.1), no gene assigned.
- FAD + Succinate <-> FADH2 + Fumarate in the cytosol. succinate dehydrogenase (EC 1.3.5.2), encoded by HMPREF1334_RS18360.

Genes: HMPREF1334_RS10940, HMPREF1334_RS10945, HMPREF1334_RS10935, 1134791.3.834_38.peg, HMPREF1334_RS17900, WP_002359573.1, HMPREF1334_RS18360